Organism: Prevotella nanceiensis DSM 19126 = JCM 15639
Category: Metabolite Pathway / Metabolic
Propagated by homology from SMP0001910

## Summary
Curcumin is metabolized by being reduced through a NADPH dependent curcumin reductase resulting in a dihydrocurcumin. This compound is then reduced again through a NADPH-dependent dihydrocurcumin reductase resulting in a tetrahydrocurcumin. It is not know yet how this compound enters E.coli

Pathway: Curcumin Degradation (SMP0645406, PW685751)